One subsystem of Path2Models BMID000000140577, a genome-scale metabolic model of Muricauda ruestringensis (strain DSM 13258 / LMG 19739 / B1): 14 reactions and 20 genes.
The model assigns no subsystems; reactions are grouped by the KEGG pathway of their KEGG reaction, so a group may be only a fragment of its pathway. Arrows are two-way because the pipeline did not curate directions.

reaction | equation | compartment | EC | gene rule | PMID
UDP-N-acetylmuramoyl-L-alanyl-D-glutamyl-meso-2,6-diaminoheptanedioate:D-alanyl-D-alanine ligase(ADP-forming) | H(+) + UDP-N-acetylmuramoyl-L-alanyl-D-glutamyl-6-carboxy-L-lysyl-D-alanyl-D-alanine + ADP + phosphate <=> UDP-N-acetylmuramoyl-L-alanyl-D-gamma-glutamyl-meso-2,6-diaminoheptanedioate(4-) + ATP + D-alanyl-D-alanine | intracellular | 6.3.2.10, 6.3.2.15 | Murru_0738 or MetaCyc_GI6V_743_MONOMER | -
D-alanine:D-alanine ligase (ADP-forming) | H(+) + D-alanyl-D-alanine + ADP + phosphate <=> 2 D-alanine zwitterion + ATP | intracellular | 6.3.2.4 | Murru_2125 or MetaCyc_GI6V_2152_MONOMER | -
UDP-N-acetylmuramoyl-L-alanyl-D-glutamyl-L-lysine:alanyl-D-alanine ligase (ADP-forming) | H(+) + ADP + UDP-N-acetyl-alpha-D-muramoyl-L-alanyl-gamma-D-glutamyl-L-lysyl-D-alanyl-D-alanine + phosphate <=> ATP + D-alanyl-D-alanine + UDP-N-acetylmuramoyl-L-alanyl-D-gamma-glutamyl-L-lysine(3-) | intracellular | 6.3.2.10 | Murru_0738 | -
UDP-N-acetylmuramoyl-L-alanyl-D-glutamate:(L)-meso-2,6-diaminoheptanedioate gamma-ligase (ADP-forming) | H(+) + UDP-N-acetylmuramoyl-L-alanyl-D-gamma-glutamyl-meso-2,6-diaminoheptanedioate(4-) + ADP + phosphate <=> ATP + meso-2,6-diaminopimelic acid dizwitterion + UDP-N-acetylmuramoyl-L-alanyl-D-glutamate(4-) | intracellular | 6.3.2.13 | Murru_2011 or MetaCyc_GI6V_2037_MONOMER | -
UDP-N-acetylmuramoyl-L-alanine:D-glutamate ligase(ADP-forming) | H(+) + ADP + phosphate + UDP-N-acetylmuramoyl-L-alanyl-D-glutamate(4-) <=> UDP-N-acetylmuramoyl-L-alaninate(3-) + ATP + D-glutamate | intracellular | 6.3.2.9 | Murru_2013 or MetaCyc_GI6V_2039_MONOMER | -
UDP-N-acetylmuramate:L-alanine ligase (ADP-forming) | H(+) + UDP-N-acetylmuramoyl-L-alaninate(3-) + ADP + phosphate <=> ATP + L-alanine zwitterion + UDP-N-acetyl-alpha-D-muramate | intracellular | 6.3.2.8 | Murru_2016 or MetaCyc_GI6V_705_MONOMER or MetaCyc_GI6V_2042_MONOMER | -
UDP-N-acetylmuramate:NADP+ oxidoreductase | H(+) + NADH(2-) + UDP-N-acetyl-3-O-(1-carboxylatovinyl)-alpha-D-glucosamine <=> UDP-N-acetyl-alpha-D-muramate + NAD(+) | intracellular | 1.1.1.158 | Murru_2101 | -
UDP-N-acetylmuramate:NADP+ oxidoreductase | H(+) + UDP-N-acetyl-3-O-(1-carboxylatovinyl)-alpha-D-glucosamine + NADPH <=> NADP(+) + UDP-N-acetyl-alpha-D-muramate | intracellular | 1.1.1.158 | Murru_2101 or MetaCyc_GI6V_2128_MONOMER | -
undecaprenyl-diphosphate phosphohydrolase | H2O + Undecaprenyl diphosphate <=> H(+) + ditrans,octacis-undecaprenyl phosphate + phosphate | intracellular | 3.6.1.27 | Murru_1013 | -
UDPMurAc(oyl-L-Ala-D-gamma-Glu-L-Lys-D-Ala-D-Ala):undecaprenyl-phosphate phospho-N-acetylmuramoyl-pentapeptide-transferase | undecaprenyldiphosphonato-N-acetylmuramoyl-L-alanyl-D-gamma-glutamyl-L-lysyl-D-alanyl-D-alanine + UMP(2-) <=> UDP-N-acetyl-alpha-D-muramoyl-L-alanyl-gamma-D-glutamyl-L-lysyl-D-alanyl-D-alanine + ditrans,octacis-undecaprenyl phosphate | intracellular | 2.7.8.13 | Murru_2012 | -
UDP-N-acetylmuramoyl-L-alanyl-gamma-D-glutamyl-meso-2,6-diaminopimeloyl-D-alanyl-D-alanine:undecaprenyl-phosphate phospho-N-acetylmuramoyl-pentapeptide-transferase | UDP-N-acetylmuramoyl-L-alanyl-D-glutamyl-6-carboxy-L-lysyl-D-alanyl-D-alanine + ditrans,octacis-undecaprenyl phosphate <=> N-acetylmuramoyl-L-alanyl-D-glutamyl-meso-2,6-diaminopimelyl-D-alanyl-D-alanine-diphosphoundecaprenol + UMP(2-) | intracellular | 2.7.8.13 | Murru_2012 or MetaCyc_GI6V_2038_MONOMER | -
UDP-N-acetyl-D-glucosamine:undecaprenyl-diphospho-N-acetylmuramoyl-L-alanyl-gamma-D-glutamyl-meso-2,6-diaminopimeloyl-D-alanyl-D-alanine 4-beta-N-acetylglucosaminlytransferase | H(+) + N-acetylmuramoyl-L-alanyl-D-glutamyl-meso-2,6-diaminopimelyl-D-alanyl-D-alanine-diphosphoundecaprenyl-N-acetylglucosamine + UDP <=> N-acetylmuramoyl-L-alanyl-D-glutamyl-meso-2,6-diaminopimelyl-D-alanyl-D-alanine-diphosphoundecaprenol + UDP-N-acetyl-alpha-D-glucosamine(2-) | intracellular | 2.4.1.227 | Murru_2015 or MetaCyc_GI6V_2041_MONOMER | -
Phosphoenolpyruvate:UDP-N-acetyl-D-glucosamine 1-carboxyvinyl-transferase | UDP-N-acetyl-alpha-D-glucosamine(2-) + phosphoenolpyruvate <=> UDP-N-acetyl-3-O-(1-carboxylatovinyl)-alpha-D-glucosamine + phosphate | intracellular | 2.5.1.7 | Murru_2942 or MetaCyc_GI6V_2986_MONOMER | -
UDP-N-acetyl-D-glucosamine:N-acetyl-alpha-D-muramyl(oyl-L-Ala-gamma-D-Glu-L-Lys-D-Ala-D-Ala)-diphosphoundecaprenol 4-beta-N-acetylglucosaminlytransferase | H(+) + undecaprenyldiphosphonato-N-acetyl-(N-acetylglucosaminyl)muramoyl-L-alanyl-gamma-D-glutamyl-L-lysyl-D-alanyl-D-alanine + UDP <=> undecaprenyldiphosphonato-N-acetylmuramoyl-L-alanyl-D-gamma-glutamyl-L-lysyl-D-alanyl-D-alanine + UDP-N-acetyl-alpha-D-glucosamine(2-) | intracellular | 2.4.1.227 | Murru_2015 or MetaCyc_GI6V_2041_MONOMER | -

Subsystem: Peptidoglycan biosynthesis